Fatty acid biosynthesis - Weissella tructae W-1
KEGG pathway wtr00061
Organism: Weissella tructae W-1 (Prokaryotes > Bacteria > Bacilli > Weissella)
Genes are placed on KEGG's reference pathway by orthology. The organism may not use every step.
Only part of this genome's gene assignments is listed here.
Class: Metabolism > Lipid metabolism

Fatty acid biosynthesis, elongation (module M00083, complete in this genome):
(1) Acetyl-[acyl-carrier protein] + Malonyl-[acyl-carrier protein] => Acetoacetyl-[acp]. Acetyl-[acyl-carrier protein] + Malonyl-[acyl-carrier protein] <=> Acetoacetyl-[acp] + CO2 + Acyl-carrier protein (R04355, EC 2.3.1.179). Catalysed by 3-oxoacyl-[acyl-carrier-protein] synthase II: fabF (KHQ32_03085).
(2) Acetoacetyl-[acp] <=> (3R)-3-Hydroxybutanoyl-[acyl-carrier protein]. (3R)-3-Hydroxybutanoyl-[acyl-carrier protein] + NADP+ <=> Acetoacetyl-[acp] + NADPH + H+ (R04533, EC 1.1.1.100). Catalysed by 3-oxoacyl-[acyl-carrier protein] reductase: fabG (KHQ32_03090).
(3) (3R)-3-Hydroxybutanoyl-[acyl-carrier protein] <=> But-2-enoyl-[acyl-carrier protein]. (3R)-3-Hydroxybutanoyl-[acyl-carrier protein] <=> But-2-enoyl-[acyl-carrier protein] + H2O (R04428, EC 4.2.1.59). Catalysed by 3-hydroxyacyl-[acyl-carrier-protein] dehydratase: fabZ (KHQ32_03075), fabZ (KHQ32_03120).
(4) But-2-enoyl-[acyl-carrier protein] <=> Butyryl-[acp]. Butyryl-[acp] + NAD+ <=> But-2-enoyl-[acyl-carrier protein] + NADH + H+ (R04429, EC 1.3.1.9). Catalysed by enoyl-[acyl-carrier protein] reductase II: KHQ32_03100.
(5) Butyryl-[acp] + Malonyl-[acyl-carrier protein] => 3-Oxohexanoyl-[acp]. Butyryl-[acp] + Malonyl-[acyl-carrier protein] <=> 3-Oxohexanoyl-[acp] + CO2 + Acyl-carrier protein (R04952, EC 2.3.1.179). Catalysed by 3-oxoacyl-[acyl-carrier-protein] synthase II: fabF.
(6) 3-Oxohexanoyl-[acp] <=> (3R)-3-Hydroxyhexanoyl-[acyl-carrier protein]. (3R)-3-Hydroxyhexanoyl-[acyl-carrier protein] + NADP+ <=> 3-Oxohexanoyl-[acp] + NADPH + H+ (R04953, EC 1.1.1.100). Catalysed by 3-oxoacyl-[acyl-carrier protein] reductase: fabG.
(7) (3R)-3-Hydroxyhexanoyl-[acyl-carrier protein] <=> trans-Hex-2-enoyl-[acp]. (3R)-3-Hydroxyhexanoyl-[acyl-carrier protein] <=> trans-Hex-2-enoyl-[acp] + H2O (R04954, EC 4.2.1.59). Catalysed by 3-hydroxyacyl-[acyl-carrier-protein] dehydratase: fabZ.
(8) trans-Hex-2-enoyl-[acp] <=> Hexanoyl-[acp]. Hexanoyl-[acp] + NAD+ <=> trans-Hex-2-enoyl-[acp] + NADH + H+ (R04955, EC 1.3.1.9). Catalysed by enoyl-[acyl-carrier protein] reductase II: KHQ32_03100.
(9) Hexanoyl-[acp] + Malonyl-[acyl-carrier protein] => 3-Oxooctanoyl-[acp]. Hexanoyl-[acp] + Malonyl-[acyl-carrier protein] <=> 3-Oxooctanoyl-[acp] + CO2 + Acyl-carrier protein (R04957, EC 2.3.1.179). Catalysed by 3-oxoacyl-[acyl-carrier-protein] synthase II: fabF.
(10) 3-Oxooctanoyl-[acp] <=> (3R)-3-Hydroxyoctanoyl-[acyl-carrier protein]. (3R)-3-Hydroxyoctanoyl-[acyl-carrier protein] + NADP+ <=> 3-Oxooctanoyl-[acp] + NADPH + H+ (R04536, EC 1.1.1.100). Catalysed by 3-oxoacyl-[acyl-carrier protein] reductase: fabG.
(11) (3R)-3-Hydroxyoctanoyl-[acyl-carrier protein] <=> trans-Oct-2-enoyl-[acp]. (3R)-3-Hydroxyoctanoyl-[acyl-carrier protein] <=> trans-Oct-2-enoyl-[acp] + H2O (R04537, EC 4.2.1.59). Catalysed by 3-hydroxyacyl-[acyl-carrier-protein] dehydratase: fabZ.
(12) trans-Oct-2-enoyl-[acp] <=> Octanoyl-[acp]. Octanoyl-[acp] + NAD+ <=> trans-Oct-2-enoyl-[acp] + NADH + H+ (R04958, EC 1.3.1.9). Catalysed by enoyl-[acyl-carrier protein] reductase II: KHQ32_03100.
(13) Octanoyl-[acp] + Malonyl-[acyl-carrier protein] => 3-Oxodecanoyl-[acp]. Octanoyl-[acp] + Malonyl-[acyl-carrier protein] <=> 3-Oxodecanoyl-[acp] + CO2 + Acyl-carrier protein (R04960, EC 2.3.1.179). Catalysed by 3-oxoacyl-[acyl-carrier-protein] synthase II: fabF.
(14) 3-Oxodecanoyl-[acp] <=> (3R)-3-Hydroxydecanoyl-[acyl-carrier protein]. (3R)-3-Hydroxydecanoyl-[acyl-carrier protein] + NADP+ <=> 3-Oxodecanoyl-[acp] + NADPH (R04534, EC 1.1.1.100). Catalysed by 3-oxoacyl-[acyl-carrier protein] reductase: fabG.
(15) (3R)-3-Hydroxydecanoyl-[acyl-carrier protein] <=> trans-Dec-2-enoyl-[acp]. (3R)-3-Hydroxydecanoyl-[acyl-carrier protein] <=> trans-Dec-2-enoyl-[acp] + H2O (R04535, EC 4.2.1.59). Catalysed by 3-hydroxyacyl-[acyl-carrier-protein] dehydratase: fabZ.
(16) trans-Dec-2-enoyl-[acp] <=> Decanoyl-[acp]. Decanoyl-[acp] + NAD+ <=> trans-Dec-2-enoyl-[acp] + NADH + H+ (R04961, EC 1.3.1.9). Catalysed by enoyl-[acyl-carrier protein] reductase II: KHQ32_03100.
(17) Decanoyl-[acp] + Malonyl-[acyl-carrier protein] => 3-Oxododecanoyl-[acp]. Decanoyl-[acp] + Malonyl-[acyl-carrier protein] <=> 3-Oxododecanoyl-[acp] + CO2 + Acyl-carrier protein (R04963, EC 2.3.1.179). Catalysed by 3-oxoacyl-[acyl-carrier-protein] synthase II: fabF.
(18) 3-Oxododecanoyl-[acp] <=> (3R)-3-Hydroxydodecanoyl-[acyl-carrier protein]. (3R)-3-Hydroxydodecanoyl-[acyl-carrier protein] + NADP+ <=> 3-Oxododecanoyl-[acp] + NADPH + H+ (R04964, EC 1.1.1.100). Catalysed by 3-oxoacyl-[acyl-carrier protein] reductase: fabG.
(19) (3R)-3-Hydroxydodecanoyl-[acyl-carrier protein] <=> trans-Dodec-2-enoyl-[acp]. (3R)-3-Hydroxydodecanoyl-[acyl-carrier protein] <=> trans-Dodec-2-enoyl-[acp] + H2O (R04965, EC 4.2.1.59). Catalysed by 3-hydroxyacyl-[acyl-carrier-protein] dehydratase: fabZ.
(20) trans-Dodec-2-enoyl-[acp] <=> Dodecanoyl-[acyl-carrier protein]. Dodecanoyl-[acyl-carrier protein] + NAD+ <=> trans-Dodec-2-enoyl-[acp] + NADH + H+ (R04724, EC 1.3.1.9). Catalysed by enoyl-[acyl-carrier protein] reductase II: KHQ32_03100.
(21) Dodecanoyl-[acyl-carrier protein] + Malonyl-[acyl-carrier protein] => 3-Oxotetradecanoyl-[acp]. Dodecanoyl-[acyl-carrier protein] + Malonyl-[acyl-carrier protein] <=> 3-Oxotetradecanoyl-[acp] + CO2 + Acyl-carrier protein (R04726, EC 2.3.1.179). Catalysed by 3-oxoacyl-[acyl-carrier-protein] synthase II: fabF.
(22) 3-Oxotetradecanoyl-[acp] <=> (3R)-3-Hydroxytetradecanoyl-[acyl-carrier protein]. (3R)-3-Hydroxytetradecanoyl-[acyl-carrier protein] + NADP+ <=> 3-Oxotetradecanoyl-[acp] + NADPH + H+ (R04566, EC 1.1.1.100). Catalysed by 3-oxoacyl-[acyl-carrier protein] reductase: fabG.
(23) (3R)-3-Hydroxytetradecanoyl-[acyl-carrier protein] <=> trans-Tetradec-2-enoyl-[acp]. (3R)-3-Hydroxytetradecanoyl-[acyl-carrier protein] <=> trans-Tetradec-2-enoyl-[acp] + H2O (R04568, EC 4.2.1.59). Catalysed by 3-hydroxyacyl-[acyl-carrier-protein] dehydratase: fabZ.
(24) trans-Tetradec-2-enoyl-[acp] <=> Tetradecanoyl-[acp]. Tetradecanoyl-[acp] + NAD+ <=> trans-Tetradec-2-enoyl-[acp] + NADH + H+ (R04966, EC 1.3.1.9). Catalysed by enoyl-[acyl-carrier protein] reductase II: KHQ32_03100.
(25) Tetradecanoyl-[acp] + Malonyl-[acyl-carrier protein] => 3-Oxohexadecanoyl-[acp]. Tetradecanoyl-[acp] + Malonyl-[acyl-carrier protein] <=> 3-Oxohexadecanoyl-[acp] + CO2 + Acyl-carrier protein (R04968, EC 2.3.1.179). Catalysed by 3-oxoacyl-[acyl-carrier-protein] synthase II: fabF.
(26) 3-Oxohexadecanoyl-[acp] <=> (3R)-3-Hydroxypalmitoyl-[acyl-carrier protein]. (3R)-3-Hydroxypalmitoyl-[acyl-carrier protein] + NADP+ <=> 3-Oxohexadecanoyl-[acp] + NADPH + H+ (R04543, EC 1.1.1.100). Catalysed by 3-oxoacyl-[acyl-carrier protein] reductase: fabG.
(27) (3R)-3-Hydroxypalmitoyl-[acyl-carrier protein] <=> trans-Hexadec-2-enoyl-[acp]. (3R)-3-Hydroxypalmitoyl-[acyl-carrier protein] <=> trans-Hexadec-2-enoyl-[acp] + H2O (R04544, EC 4.2.1.59). Catalysed by 3-hydroxyacyl-[acyl-carrier-protein] dehydratase: fabZ.
(28) trans-Hexadec-2-enoyl-[acp] <=> Hexadecanoyl-[acp]. Hexadecanoyl-[acp] + NAD+ <=> trans-Hexadec-2-enoyl-[acp] + NADH + H+ (R04969, EC 1.3.1.9). Catalysed by enoyl-[acyl-carrier protein] reductase II: KHQ32_03100.

Fatty acid biosynthesis, initiation (module M00082, complete in this genome):
(1) Acetyl-CoA <=> Malonyl-CoA. ATP + Acetyl-CoA + HCO3- <=> ADP + Orthophosphate + Malonyl-CoA (R00742, EC 6.4.1.2). Catalysed by acetyl-CoA carboxylase, biotin carboxylase subunit: KHQ32_03070; acetyl-CoA carboxylase carboxyl transferase subunit alpha: KHQ32_03060; acetyl-CoA carboxylase carboxyl transferase subunit beta: KHQ32_03065; acetyl-CoA carboxylase biotin carboxyl carrier protein: KHQ32_03080.
(2) Malonyl-CoA => Malonyl-[acyl-carrier protein]. Malonyl-CoA + Acyl-carrier protein <=> CoA + Malonyl-[acyl-carrier protein] (R01626, EC 2.3.1.39). Catalysed by [acyl-carrier-protein] S-malonyltransferase: KHQ32_03095.
(3) From the substrate of step 1: Acetyl-CoA => Acetyl-[acyl-carrier protein]. Reaction R01624.
(4) Acetyl-[acyl-carrier protein] + Malonyl-[acyl-carrier protein] => Acetoacetyl-[acp]. Reaction R04355 (fabF), as in step 1 of module M00083.
Alternative to steps 3-4: Acetyl-CoA + Malonyl-[acyl-carrier protein] => Acetoacetyl-[acp]. Acetyl-CoA + Malonyl-[acyl-carrier protein] <=> Acetoacetyl-[acp] + CoA + CO2 (R10707, EC 2.3.1.180). Catalysed by 3-oxoacyl-[acyl-carrier-protein] synthase III: KHQ32_03110.

Further reactions:
Acyl-[acyl-carrier protein] + Malonyl-[acyl-carrier protein] => 3-Oxoacyl-[acyl-carrier protein]. Acyl-[acyl-carrier protein] + Malonyl-[acyl-carrier protein] <=> 3-Oxoacyl-[acyl-carrier protein] + CO2 + Acyl-carrier protein (R02768, EC 2.3.1.179). Catalysed by 3-oxoacyl-[acyl-carrier-protein] synthase II: fabF.
3-Oxoacyl-[acyl-carrier protein] <=> (3R)-3-Hydroxyacyl-[acyl-carrier protein]. (3R)-3-Hydroxyacyl-[acyl-carrier protein] + NADP+ <=> 3-Oxoacyl-[acyl-carrier protein] + NADPH + H+ (R02767, EC 1.1.1.100). Catalysed by 3-oxoacyl-[acyl-carrier protein] reductase: fabG.
(3R)-3-Hydroxyacyl-[acyl-carrier protein] <=> trans-2,3-Dehydroacyl-[acyl-carrier protein]. (3R)-3-Hydroxyacyl-[acyl-carrier protein] <=> trans-2,3-Dehydroacyl-[acyl-carrier protein] + H2O (R10208, EC 4.2.1.59). Catalysed by 3-hydroxyacyl-[acyl-carrier-protein] dehydratase: fabZ.
trans-2,3-Dehydroacyl-[acyl-carrier protein] <=> Acyl-[acyl-carrier protein]. Acyl-[acyl-carrier protein] + NAD+ <=> trans-2,3-Dehydroacyl-[acyl-carrier protein] + NADH + H+ (R01403, EC 1.3.1.9). Catalysed by enoyl-[acyl-carrier protein] reductase II: KHQ32_03100.
Hexadecanoyl-[acp] + Malonyl-[acyl-carrier protein] => 3-Oxostearoyl-[acp]. Hexadecanoyl-[acp] + Malonyl-[acyl-carrier protein] <=> 3-Oxostearoyl-[acp] + Acyl-carrier protein + CO2 (R07762, EC 2.3.1.179). Catalysed by 3-oxoacyl-[acyl-carrier-protein] synthase II: fabF.
3-Oxostearoyl-[acp] <=> (3R)-3-Hydroxyoctadecanoyl-[acyl-carrier protein]. 3-Oxostearoyl-[acp] + NADPH + H+ <=> (3R)-3-Hydroxyoctadecanoyl-[acyl-carrier protein] + NADP+ (R07763, EC 1.1.1.100). Catalysed by 3-oxoacyl-[acyl-carrier protein] reductase: fabG.
(3R)-3-Hydroxyoctadecanoyl-[acyl-carrier protein] <=> (2E)-Octadecenoyl-[acp]. (3R)-3-Hydroxyoctadecanoyl-[acyl-carrier protein] <=> (2E)-Octadecenoyl-[acp] + H2O (R07764, EC 2.3.1.-, 4.2.1.-). Catalysed by 3-hydroxyacyl-[acyl-carrier-protein] dehydratase: fabZ.
(2E)-Octadecenoyl-[acp] <=> Octadecanoyl-[acyl-carrier protein]. (2E)-Octadecenoyl-[acp] + NADH + H+ <=> Octadecanoyl-[acyl-carrier protein] + NAD+ (R07765, EC 1.3.1.9). Catalysed by enoyl-[acyl-carrier protein] reductase II: KHQ32_03100.

Modules complete in this genome:
Fatty acid biosynthesis, initiation (M00082)
Fatty acid biosynthesis, elongation (M00083)
